One subsystem of Gut microbiome atlas model msp_0153, a genome-scale metabolic model of Erysipelatoclostridium ramosum (metagenomic species pangenome msp_0153): 5 reactions.
The model file names no subsystems; reactions are grouped by the subsystem or pathway that their identifiers have in BiGG, VMH, KEGG or MetaCyc, so a group may be only a fragment of its pathway.

1. Selenomethionine methanethiol-lyase (deaminating), EC 4.4.1.11
   H2O + Selenomethionine <=> NH3 + 2-Oxobutyrate + Methaneselenol  (cytosol)

2. O-Succinyl-L-homoserine succinate-lyase (adding cysteine), EC 2.5.1.48
   Selenocysteine + O-Succinylhomoserine <=> Succinate + H+ + Selenocystathionine  (cytosol)

3. Selenocystathionine L-homocysteine-lyase (deaminating), EC 4.4.1.8
   H2O + Selenocystathionine => NH3 + Pyruvate + Selenohomocysteine  (cytosol)

4. O-Phosphorylhomoserine succinate-lyase (adding cysteine), EC 2.5.1.48
   Selenocysteine + O-Phosphorylhomoserine <=> Phosphate + H+ + Selenocystathionine  (cytosol)

5. Hydrogen selenide:NADP+ oxidoreductase, EC 1.8.1.-
   3 NADPH + 3 H+ + Selenite => 3 H2O + 3 NADP + Selenide  (cytosol)

Subsystem: Selenocompound metabolism